Pathway: Ribosome - Alteromonas sp. 76-1
KEGG pathway alte03010
Organism: Alteromonas sp. 76-1 (Prokaryotes > Bacteria > other Gammaproteobacteria > Alteromonas)
The steps and any description are KEGG's general ones. This genome's genes are matched to them by orthology.
Only part of this genome's gene assignments is listed here.
Class: Genetic Information Processing > Translation

## Genes
* ALT761_03748: LSU ribosomal protein L1P [K02863]
* ALT761_00370: LSU ribosomal protein L22P [K02890]
* ALT761_03635: LSU ribosomal protein L30P [K02907]
* ALT761_03632: LSU ribosomal protein L36P [K02919]
* ALT761_03743: SSU ribosomal protein S12P [K02950]
* ALT761_03742: SSU ribosomal protein S7P [K02992]
* ALT761_00728: SSU ribosomal protein S9P [K02996]
